One subsystem of XR_RA (itsamit/BovineGut), a genome-scale metabolic model of an organism or community that the file does not name: 39 reactions and 44 genes.
The model file names no subsystems; reactions are grouped by the subsystem or pathway that their identifiers have in BiGG, VMH, KEGG or MetaCyc, so a group may be only a fragment of its pathway.

1. ATP:L-aspartate 4-phosphotransferase, EC 2.7.2.4
   ATP + L-Aspartate <=> 4-Phospho-L-aspartate + ADP  (c0ra)
   Genes: fig|6666666.1104744.peg.3366 or fig|6666666.1104744.peg.2253

2. L-Aspartate-4-semialdehyde:NADP+ oxidoreductase (phosphorylating), EC 1.2.1.11
   NADPH + H+ + 4-Phospho-L-aspartate => NADP + Phosphate + L-Aspartate4-semialdehyde  (c0ra)
   Genes: fig|6666666.1104744.peg.2404 or fig|6666666.1104744.peg.2404

3. L-Homoserine:NAD+ oxidoreductase, EC 1.1.1.3
   L-Homoserine + NAD <=> L-Aspartate4-semialdehyde + NADH + H+  (c0ra)
   Genes: fig|6666666.1104744.peg.3414 or fig|6666666.1104744.peg.3366 or fig|6666666.1104744.peg.3414 or fig|6666666.1104744.peg.3366

4. L-Homoserine:NADP+ oxidoreductase, EC 1.1.1.3
   NADP + L-Homoserine <=> NADPH + H+ + L-Aspartate4-semialdehyde  (c0ra)
   Genes: fig|6666666.1104744.peg.3366 or fig|6666666.1104744.peg.3414 or fig|6666666.1104744.peg.3414 or fig|6666666.1104744.peg.3366

5. ATP:(R)-glycerate 3-phosphotransferase, EC 2.7.1.31
   Glycerate + ATP <=> 3-Phosphoglycerate + ADP + H+  (c0ra)
   Genes: fig|6666666.1104744.peg.797 or fig|6666666.1104744.peg.3453

6. 3-Phospho-D-glycerate:NAD+ 2-oxidoreductase, EC 1.1.1.95
   NAD + 3-Phosphoglycerate <=> 3-Phosphonooxypyruvate + NADH + H+  (c0ra)
   Genes: fig|6666666.1104744.peg.3312 or fig|6666666.1104744.peg.1113

7. 3-Phosphoserine:2-oxoglutarate aminotransferase, EC 2.6.1.52
   2-Oxoglutarate + phosphoserine <=> L-Glutamate + 3-Phosphonooxypyruvate  (c0ra)
   Genes: fig|6666666.1104744.peg.1111

8. ATP:L-homoserine O-phosphotransferase, EC 2.7.1.39
   ATP + L-Homoserine <=> O-Phospho-L-homoserine + ADP + H+  (c0ra)
   Genes: fig|6666666.1104744.peg.1937 or fig|6666666.1104744.peg.265

9. O phospho L homoserine phosphate lyase adding waterL threonine forming, EC 4.2.3.1, 4.2.99.2
   H2O + O-Phospho-L-homoserine => Phosphate + L-Threonine  (c0ra)
   Genes: fig|6666666.1104744.peg.4050

10. L threonine ammonia lyase 2 oxobutanoate forming, EC 4.3.1.19
   L-Threonine => 2-Oxobutyrate + NH3  (c0ra)
   Genes: fig|6666666.1104744.peg.3281

11. L-Arginine:glycine amidinotransferase, EC 2.1.4.1
   Glycine + L-Arginine <=> Glycocyamine + Ornithine  (c0ra)
   Genes: fig|6666666.1104744.peg.1749

12. O phospho L serine phosphohydrolase, EC 3.1.3.3
   phosphoserine + H2O => Phosphate + L-Serine  (c0ra)
   Genes: fig|6666666.1104744.peg.1937

13. 5,10-Methylenetetrahydrofolate:glycine hydroxymethyltransferase, EC 2.1.2.1
   H2O + Glycine + 5-10-Methylenetetrahydrofolate <=> Tetrahydrofolate + L-Serine  (c0ra)
   Genes: fig|6666666.1104744.peg.2215

14. L serine hydro lyase adding hydrogen sulfide L cysteine forming, EC 4.2.1.22
   L-Serine + H+ + H2S <=> H2O + L-Cysteine  (c0ra)
   Genes: fig|6666666.1104744.peg.2628

15. L serine hydro lyase adding 1 C indol 3 ylglycerol 3 phosphate L tryptophan and glyceraldehyde 3 phosphate forming, EC 4.2.1.20
   L-Serine + Indoleglycerol phosphate => H2O + L-Tryptophan + Glyceraldehyde3-phosphate  (c0ra)
   Genes: (fig|6666666.1104744.peg.1862) and (fig|6666666.1104744.peg.1863)

16. L-serine hydro-lyase (adding homocysteine; L-cystathionine-forming), EC 4.2.1.22
   L-Serine + Homocysteine <=> (2R)-2-azaniumyl-4-{[(2R)-2-azaniumyl-2-carboxylatoethyl]sulfanyl}butanoate  (c0ra)

17. S aminomethyldihydrolipoylprotein 6S tetrahydrofolate aminomethyltransferase ammonia forming, EC 2.1.2.10
   S-Aminomethyldihydrolipoylprotein + Tetrahydrofolate => Dihydrolipolprotein + NH3 + 5-10-Methylenetetrahydrofolate  (c0ra)
   Genes: fig|6666666.1104744.peg.285

18. rxn12191, EC 1.1.1.-, 1.1.1.1
   Choline + NADP <=> Betaine aldehyde + NADPH + H+  (c0ra)
   Genes: fig|6666666.1104744.peg.3437 or fig|6666666.1104744.peg.3371 or fig|6666666.1104744.peg.3680

19. choline dehydrogenase, EC 1.1.1.1
   NAD + Choline <=> NADH + H+ + Betaine aldehyde  (c0ra)
   Genes: fig|6666666.1104744.peg.3437 or fig|6666666.1104744.peg.3371 or fig|6666666.1104744.peg.3680

20. L cystathionine cysteine lyase deaminating 2 oxobutanoate forming, EC 4.4.1.1
   H2O + Cystathionine => NH3 + L-Cysteine + 2-Oxobutyrate  (c0ra)
   Genes: fig|6666666.1104744.peg.2629

21. Succinyl-CoA:glycine C-succinyl-transferase(decarboxylating), EC 2.3.1.37
   Glycine + Succinyl-CoA => 5-Aminolevulinate + CO2 + CoA  (c0ra)

22. ATP:L-aspartate 4-phosphotransferase, EC 2.7.2.4
   ATP + L-Aspartate <=> 4-Phospho-L-aspartate + ADP  (c0pr)
   Genes: fig|6666666.670881.peg.1071 or fig|6666666.670881.peg.488

23. L-Aspartate-4-semialdehyde:NADP+ oxidoreductase (phosphorylating), EC 1.2.1.11
   NADPH + H+ + 4-Phospho-L-aspartate => NADP + Phosphate + L-Aspartate4-semialdehyde  (c0pr)
   Genes: fig|6666666.670881.peg.47 or fig|6666666.670881.peg.47

24. L-Homoserine:NAD+ oxidoreductase, EC 1.1.1.3
   L-Homoserine + NAD <=> L-Aspartate4-semialdehyde + NADH + H+  (c0pr)
   Genes: fig|6666666.670881.peg.1071 or fig|6666666.670881.peg.1071

25. L-Homoserine:NADP+ oxidoreductase, EC 1.1.1.3
   NADP + L-Homoserine <=> NADPH + H+ + L-Aspartate4-semialdehyde  (c0pr)
   Genes: fig|6666666.670881.peg.1071 or fig|6666666.670881.peg.1071

26. ATP:(R)-glycerate 3-phosphotransferase, EC 2.7.1.31
   Glycerate + ATP <=> 3-Phosphoglycerate + ADP + H+  (c0pr)
   Genes: fig|6666666.670881.peg.1786 or fig|6666666.670881.peg.2780

27. 3-Phospho-D-glycerate:NAD+ 2-oxidoreductase, EC 1.1.1.95
   NAD + 3-Phosphoglycerate <=> 3-Phosphonooxypyruvate + NADH + H+  (c0pr)
   Genes: fig|6666666.670881.peg.710 or fig|6666666.670881.peg.1090

28. 3-Phosphoserine:2-oxoglutarate aminotransferase, EC 2.6.1.52
   2-Oxoglutarate + phosphoserine <=> L-Glutamate + 3-Phosphonooxypyruvate  (c0pr)
   Genes: fig|6666666.670881.peg.1092

29. O phospho L serine phosphohydrolase, EC 3.1.3.3
   phosphoserine + H2O => Phosphate + L-Serine  (c0pr)
   Genes: fig|6666666.670881.peg.2660 or fig|6666666.670881.peg.2102

30. 5,10-Methylenetetrahydrofolate:glycine hydroxymethyltransferase, EC 2.1.2.1
   H2O + Glycine + 5-10-Methylenetetrahydrofolate <=> L-Serine + Tetrahydrofolate  (c0pr)
   Genes: fig|6666666.670881.peg.650

31. L serine hydro lyase adding 1 C indol 3 ylglycerol 3 phosphate L tryptophan and glyceraldehyde 3 phosphate forming, EC 4.2.1.20
   L-Serine + Indoleglycerol phosphate => H2O + L-Tryptophan + Glyceraldehyde3-phosphate  (c0pr)
   Genes: fig|6666666.670881.peg.1535 and fig|6666666.670881.peg.1529

32. S aminomethyldihydrolipoylprotein 6S tetrahydrofolate aminomethyltransferase ammonia forming, EC 2.1.2.10
   Tetrahydrofolate + S-Aminomethyldihydrolipoylprotein => NH3 + 5-10-Methylenetetrahydrofolate + Dihydrolipolprotein  (c0pr)
   Genes: (fig|6666666.670881.peg.2158 and fig|6666666.670881.peg.2159) or fig|6666666.670881.peg.2154

33. dihydrolipoylprotein:NAD+ oxidoreductase, EC 1.8.1.4
   Dihydrolipolprotein + NAD <=> Lipoylprotein + NADH + H+  (c0pr)
   Genes: fig|6666666.670881.peg.2155 or (unknown gene and fig|6666666.670881.peg.2158) or (fig|6666666.670881.peg.2158 and fig|6666666.670881.peg.2156 and fig|6666666.670881.peg.2157)

34. glycine lipoylprotein oxidoreductase decarboxylating and acceptor aminomethylating, EC 1.4.4.2
   Glycine + H+ + Lipoylprotein => S-Aminomethyldihydrolipoylprotein + CO2  (c0pr)
   Genes: fig|6666666.670881.peg.2156 or fig|6666666.670881.peg.2157

35. O phospho L homoserine phosphate lyase adding waterL threonine forming, EC 4.2.3.1, 4.2.99.2
   O-Phospho-L-homoserine + H2O => Phosphate + L-Threonine  (c0pr)
   Genes: fig|6666666.670881.peg.1073

36. L threonine acetaldehyde lyase glycine forming, EC 4.1.2.5
   L-Threonine <=> Glycine + Acetaldehyde  (c0pr)
   Genes: fig|6666666.670881.peg.2321

37. Succinyl-CoA:glycine C-succinyl-transferase(decarboxylating), EC 2.3.1.37
   Glycine + H+ + Succinyl-CoA => CoA + CO2 + 5-Aminolevulinate  (c0pr)

38. L-Threonine:NAD+ oxidoreductase, EC 1.1.1.103
   NAD + L-Threonine <=> NADH + H+ + L-2-Amino-acetoacetate  (c0pr)

39. (R)-1-Aminopropan-2-ol:NAD+ oxidoreductase, EC 1.1.1.75
   NAD + 1-Aminopropan-2-ol <=> Aminoacetone + NADH + H+  (c0pr)

Genes: fig|6666666.1104744.peg.3366, fig|6666666.1104744.peg.2253, fig|6666666.1104744.peg.797, fig|6666666.1104744.peg.3453, fig|6666666.1104744.peg.2215, fig|6666666.1104744.peg.3414, fig|6666666.1104744.peg.2404, fig|6666666.1104744.peg.3281, fig|6666666.1104744.peg.1937, fig|6666666.1104744.peg.265, fig|6666666.1104744.peg.1749, fig|6666666.1104744.peg.3437, fig|6666666.1104744.peg.3371, fig|6666666.1104744.peg.3680, fig|6666666.1104744.peg.4050, fig|6666666.1104744.peg.2628, fig|6666666.1104744.peg.3312, fig|6666666.1104744.peg.1113, fig|6666666.1104744.peg.285, fig|6666666.1104744.peg.2629, fig|6666666.1104744.peg.1862, fig|6666666.1104744.peg.1863, fig|6666666.1104744.peg.1111, fig|6666666.670881.peg.2155, fig|6666666.670881.peg.2158, fig|6666666.670881.peg.2156, fig|6666666.670881.peg.2157, fig|6666666.670881.peg.1071, fig|6666666.670881.peg.488, fig|6666666.670881.peg.1786, fig|6666666.670881.peg.2780, fig|6666666.670881.peg.650, fig|6666666.670881.peg.47, fig|6666666.670881.peg.2660, fig|6666666.670881.peg.2102, fig|6666666.670881.peg.1073, fig|6666666.670881.peg.710, fig|6666666.670881.peg.1090, fig|6666666.670881.peg.2159, fig|6666666.670881.peg.2154, fig|6666666.670881.peg.2321, fig|6666666.670881.peg.1535, fig|6666666.670881.peg.1529, fig|6666666.670881.peg.1092

Subsystem: Glycine, serine and threonine metabolism